Pathway: Bacterial secretion system - Caloramator sp. Dgby_cultured_2
KEGG pathway cald03070
Organism: Caloramator sp. Dgby_cultured_2 (Prokaryotes > Bacteria > Clostridia > Caloramator)
Derived from the reference map by orthology, which does not show that the pathway is active here.
Class: Environmental Information Processing > Membrane transport

Genes:
- secD (PWK10_08885): protein translocase subunit SecD [K03072]
- secF (PWK10_08880): protein translocase subunit SecF [K03074]
- secE (PWK10_01140): preprotein translocase subunit SecE [K03073]
- secG (PWK10_04610): preprotein translocase subunit SecG [K03075]
- secY (PWK10_01315): preprotein translocase subunit SecY [K03076]
- yidC (PWK10_15335): membrane protein insertase YidC [K03217]
- secA (PWK10_13275): preprotein translocase subunit SecA [K03070; EC 7.4.2.8]
- ftsY (PWK10_06460): signal recognition particle-docking protein FtsY [K03110]
- PWK10_13995: type II secretion system protein [K02650]
